A KEGG organism pathway
Organism: Salmonella enterica subsp. enterica serovar Typhimurium DT2 (Prokaryotes > Bacteria > Enterobacteria > Salmonella)
Derived from the reference map by orthology, which does not show that the pathway is active here.

Genes:
* wcaJ (STMDT2_20771): putative extracellular polysaccharide biosynthesis protein [K03606; EC 2.7.8.31]
* wcaI (STMDT2_20801): putative glycosyltransferase [K03208]
* wcaF (STMDT2_20841): acetyltransferase [K03818; EC 2.3.1.-]
* wcaE (STMDT2_20851): glycosyltransferase [K13683; EC 2.4.-.-]
* wcaC (STMDT2_20871): glycosyltransferase [K13684; EC 2.4.-.-]
* wcaB (STMDT2_20881): putative acetyltransferase [K03819; EC 2.3.1.-]
* wcaA (STMDT2_20891): colanic acid biosynthesis glycosyl transferase [K25875]
* wcaL (STMDT2_20741): putative glycosyltransferase [K16703; EC 2.4.-.-]
* wcaK (STMDT2_20751): colanic acid biosynthesis protein [K16710]
* rfe (STMDT2_37891): putative undecaprenyl-phosphate alpha-N-acetylglucosaminyltransferase [K02851; EC 2.7.8.33, 2.7.8.35]
* rffM (STMDT2_38001): probable UDP-N-acetyl-D-mannosaminuronic acid transferase [K02852; EC 2.4.1.180]
* STMDT2_37981: conserved hypothetical protein [K12582; EC 2.4.1.325]
* cysE (STMDT2_35841): serine acetyltransferase [K00640; EC 2.3.1.30]

This pathway is Exopolysaccharide biosynthesis - Salmonella enterica subsp. enterica serovar Typhimurium DT2.
KEGG pathway senr00543
Class: Metabolism > Glycan biosynthesis and metabolism

Extracellular polysaccharides or exopolysaccharides (EPS) are diverse macromolecules synthesized by microorganisms and secreted into the surrounding environment. Major parts of biofilms for bacterial communities are formed by exopolysaccharides, such as colonic acid, alginate, Psl polysaccharide, poly-N-acetyl-glucosamine and vibrio polysaccharide. Other examples of EPSs include amylovoran and stewartan in plant-pathogenic bacteria, as well as industrially used xanthan.
